Fructose and mannose metabolism in Helicobacter pylori oki102
Subsystem of 1382920.3 (emmamglass/PATHGENN), a genome-scale metabolic model of Helicobacter pylori oki102. It holds 7 reactions and 8 genes.
The model file names no subsystems; reactions are grouped by the subsystem or pathway that their identifiers have in BiGG, VMH, KEGG or MetaCyc, so a group may be only a fragment of its pathway.
Identifiers like hpyb:HPOKI102_00235 are KEGG genes, often of other species, which seem to stand in for this genome's matching genes.

1. Mannose-1-Phosphate Guanylyltransferase, EC 2.7.7.13
   D-Mannose1-phosphate + GTP -> GDP-mannose + PPi  (cytosol)
   Genes: hpyb:HPOKI102_00235

2. GDP-D-mannose 4,6-dehydratase, EC 4.2.1.47
   GDP-mannose -> H2O + GDP-4-dehydro-D-rhamnose  (cytosol)
   Genes: hpyb:HPOKI102_00240

3. GDP-L-fucose synthase, EC 1.1.1.271
   GDP-4-dehydro-D-rhamnose + NADPH + H+ <-> GDP-L-fucose + NADP  (cytosol)
   Genes: hpyb:HPOKI102_00245

4. L-Fuculose-1-Phosphate Lactaldehyde-Lyase, EC 4.1.2.17
   L-Fuculose1-phosphate <-> L-Lactaldehyde + Glycerone-phosphate  (cytosol)
   Genes: heo:C694_00555

5. D-Fructose 1-phosphate D-glyceraldehyde-3-phosphate-lyase, EC 4.1.2.13
   D-fructose-1-phosphate <-> D-Glyceraldehyde + Glycerone-phosphate  (cytosol)
   Genes: hpp:HPP12_0173

6. D-Mannose 6-phosphate 1,6-phosphomutase, EC 5.4.2.8
   D-Mannose1-phosphate <-> D-mannose-6-phosphate  (cytosol)
   Genes: hpyb:HPOKI102_06760

7. D-Allose-6-Phosphate Aldose-Ketose-Isomerase, EC 5.3.1.-
   D-Allose 6-phosphate <-> Allulose 6-phosphate  (cytosol)
   Genes: pcay:FRD00_24375 or hpyb:HPOKI102_04145

Genes: hpyb:HPOKI102_00235, heo:C694_00555, hpyb:HPOKI102_06760, hpyb:HPOKI102_00245, pcay:FRD00_24375, hpyb:HPOKI102_04145, hpyb:HPOKI102_00240, hpp:HPP12_0173